output (mishakula-group/BioEMMA_article): L-lysine biosynthesis V
Organism: an organism or community that the file does not name
5 reactions and 3 genes.

1. Isocitrate:NAD+ oxidoreductase (decarboxylating), EC 1.1.1.87, 1.1.1.286
   NAD + Isocitrate → CO2 + NADH + 2-Oxoglutarate  (cytosol)
   Genes: GJPNBCKF_00189
   KEGG R00709; MetaNetX MNXR100782

2. L-2-Aminoadipate:2-oxoglutarate aminotransferase, EC 2.6.1.39
   2-Oxoglutarate + L-2-Aminoadipate ⇌ L-Glutamate + 2-Oxoadipate  (cytosol)
   Genes: GJPNBCKF_00716 or GJPNBCKF_02935
   KEGG R01939; MetaNetX MNXR95160

3. (1R,2S)-1-hydroxybutane-1,2,4-tricarboxylate:NAD+ oxidoreductase (decarboxylating), EC 1.1.1.87, 1.1.1.286
   NAD + Homoisocitrate → CO2 + NADH + 2-Oxoadipate  (cytosol)
   Genes: GJPNBCKF_00189
   KEGG R01934; MetaNetX MNXR107239

4. Isocitrate:NAD+ oxidoreductase (decarboxylating), EC 1.1.1.87, 1.1.1.286
   NAD + D-threo-Isocitric acid → CO2 + NADH + 2-Oxoglutarate  (cytosol)
   Genes: GJPNBCKF_00189

5. Isocitrate:NAD+ oxidoreductase (decarboxylating), EC 1.1.1.87, 1.1.1.286
   NAD + D-erythro-Isocitric acid → CO2 + NADH + 2-Oxoglutarate  (cytosol)
   Genes: GJPNBCKF_00189

Genes: GJPNBCKF_00189, GJPNBCKF_00716, GJPNBCKF_02935